One subsystem of 2775506928_genes (wtscott31/megasphaera-mjr8396c-gem), a genome-scale metabolic model of Megasphaera sp. MJR8396C: 18 reactions and 5 genes.

1. Adenosine:phosphate alpha-D-ribosyltransferase, EC 2.4.2.1
   Phosphate + Adenosine ⇌ Adenine + Ribose 1-phosphate  (cytosol)
   Genes: 2776382873 or 2776383271

2. AMP:diphosphate phospho-D-ribosyltransferase, EC 2.4.2.8
   PRPP + Adenine → PPi + H+ + AMP  (cytosol)
   Genes: 2776381555

3. Deoxyadenosine:orthophosphate ribosyltransferase, EC 2.4.2.1
   Phosphate + Deoxyadenosine ⇌ Adenine + deoxyribose-1-phosphate  (cytosol)
   Genes: 2776382873 or 2776383271

4. Deoxyguanosine:orthophosphate ribosyltransferase, EC 2.4.2.2, 2.4.2.4
   Phosphate + Deoxyguanosine ⇌ Guanine + deoxyribose-1-phosphate  (cytosol)
   Genes: 2776381847 or 2776382873 or 2776383271

5. GMP:diphosphate 5-phospho-alpha-D-ribosyltransferase, EC 2.4.2.8
   PRPP + Guanine → PPi + H+ + GMP  (cytosol)
   Genes: 2776381555

6. guanosine:phosphate alpha-D-ribosyltransferase, EC 2.4.2.1
   Phosphate + Guanosine ⇌ Ribose 1-phosphate + Guanine  (cytosol)
   Genes: 2776382873 or 2776383271

7. inosine:phosphate alpha-D-ribosyltransferase, EC 2.4.2.1
   Phosphate + Inosine ⇌ Ribose 1-phosphate + HYXN  (cytosol)
   Genes: 2776382873 or 2776383271

8. IMP:diphosphate phospho-D-ribosyltransferase, EC 2.4.2.8
   PRPP + HYXN → PPi + H+ + IMP  (cytosol)
   Genes: 2776381555

9. Deoxyinosine:orthophosphate ribosyltransferase, EC 2.4.2.2, 2.4.2.4
   Phosphate + Deoxyinosine ⇌ HYXN + deoxyribose-1-phosphate  (cytosol)
   Genes: 2776381847 or 2776382873 or 2776383271

10. deoxyuridine:orthophosphate 2-deoxy-D-ribosyltransferase, EC 2.4.2.2, 2.4.2.4
   Phosphate + Deoxyuridine ⇌ Uracil + deoxyribose-1-phosphate  (cytosol)
   Genes: 2776381847 or 2776382873 or 2776383271

11. purine-nucleoside:phosphate ribosyltransferase, EC 2.4.2.1
   Phosphate + Nebularine ⇌ Ribose 1-phosphate + Purine  (cytosol)
   Genes: 2776382873 or 2776383271

12. N-Ribosylnicotinamide:orthophosphate ribosyltransferase, EC 2.4.2.1
   Phosphate + N-Ribosylnicotinamide → H+ + Ribose 1-phosphate + Nicotinamide  (cytosol)
   Genes: 2776382873 or 2776383271

13. Nicotinate D-ribonucleoside:orthophosphate ribosyltransferase, EC 2.4.2.1
   Phosphate + Nicotinate D-ribonucleoside → H+ + Ribose 1-phosphate + Niacin  (cytosol)
   Genes: 2776382873 or 2776383271

14. Xanthosine:orthophosphate ribosyltransferase, EC 2.4.2.1
   Phosphate + Xanthosine → Ribose 1-phosphate + XAN  (cytosol)
   Genes: 2776382873 or 2776383271

15. XMP:pyrophosphate phosphoribosyltransferase, EC 2.4.2.8
   PRPP + XAN → PPi + H+ + XMP  (cytosol)
   Genes: 2776381555 or 2776381891

16. 6-thioinosine 5'-monophosphate:diphosphate phospho-D-ribosyltransferase, EC 2.4.2.8
   PRPP + Mercaptopurine ⇌ PPi + 6-Thioinosine 5'-monophosphate  (cytosol)
   Genes: 2776381555

17. 6-methylthiopurine 5'-monophosphate ribonucleotide:diphosphate phospho-D-ribosyltransferase, EC 2.4.2.8
   PRPP + 6-Methylmercaptopurine → PPi + 6-Methylthioinosine-5'-monophosphate  (cytosol)
   Genes: 2776381555

18. 6-thioguanosine monophosphate:diphosphate phospho-D-ribosyltransferase, EC 2.4.2.8
   PRPP + Thioguanine ⇌ PPi + 6-Thioguanosine monophosphate  (cytosol)
   Genes: 2776381555

Genes: 2776381555, 2776382873, 2776383271, 2776381847, 2776381891

Subsystem: guanine and guanosine salvage